One subsystem of bin31_SPAdes_re-assembly_contigs.fa_assembly.RAST.mdl (vicru93/Community-scale-metabolic-modelling-in-AD), a genome-scale metabolic model of an organism or community that the file does not name: 3 reactions and 4 genes.
The model file names no subsystems; reactions are grouped by the subsystem or pathway that their identifiers have in BiGG, VMH, KEGG or MetaCyc, so a group may be only a fragment of its pathway.

1. ATP:D-fructose-6-phosphate 1-phosphotransferase, EC 2.7.1.11
   ATP + D-fructose-6-phosphate -> ADP + H+ + D-fructose-1,6-bisphosphate  (cytosol)
   Genes: bin31_SPAdes_re-assembly_contigs.fa_assembly.RAST.CDS.80_mRNA and bin31_SPAdes_re-assembly_contigs.fa_assembly.RAST.CDS.80
   Rhea 16112; KEGG R00756; MetaNetX MNXR138694

2. D-fructose-1,6-bisphosphate D-glyceraldehyde-3-phosphate-lyase (glycerone-phosphate-forming), EC 4.1.2.13
   D-fructose-1,6-bisphosphate <-> Glycerone-phosphate + Glyceraldehyde3-phosphate  (cytosol)
   Genes: bin31_SPAdes_re-assembly_contigs.fa_assembly.RAST.CDS.2005_mRNA and bin31_SPAdes_re-assembly_contigs.fa_assembly.RAST.CDS.2005
   Rhea 14732; KEGG R01068; MetaNetX MNXR99459

3. S-(hydroxymethyl)glutathione synthase, EC 4.4.1.22
   GSH + Formaldehyde <-> S-(Hydroxymethyl)glutathione  (cytosol)
   Rhea 22491, 22489; KEGG R06982; MetaNetX MNXR99239

Subsystem: Methane metabolism